Cardiolipin Biosynthesis CL(19:0cycw8/10:0/10:0/10:0) (SMP0670509)

Organism: Escherichia coli (strain 55989 / EAEC)
Category: Metabolite Pathway / Metabolic
Propagated by homology from SMP0641542

Description:
Phospholipids are membrane components in E. coli. The major phospholipids of E. coli are phosphatidylethanolamine, phosphatidylglycerol, and cardiolipin. All phospholipids contain sn-glycerol-3-phosphate esterified with fatty acids at the sn-1 and sn-2 positions. The reaction starts from a glycerone phosphate (dihydroxyacetone phosphate) produced in glycolysis. The glycerone phosphate is transformed into an sn-glycerol 3-phosphate (glycerol 3 phosphate) by NADPH-driven glycerol-3-phosphate dehydrogenase. sn-Glycerol 3-phosphate is transformed to a 1-acyl-sn-glycerol 3-phosphate (lysophosphatidic acid). This can be achieved by an sn-glycerol-3-phosphate acyltransferase that interacts either with a long-chain acyl-CoA or with an acyl-[acp]. The 1-acyl-sn-glycerol 3-phosphate is transformed into a 1,2-diacyl-sn-glycerol 3-phosphate (phosphatidic acid) through a 1-acylglycerol-3-phosphate O-acyltransferase. This compound is then converted into a CPD-diacylglycerol through a CTP phosphatidate cytididyltransferase. CPD-diacylglycerol can be transformed either into an L-1-phosphatidylserine or an L-1-phosphatidylglycerol-phosphate through a phosphatidylserine synthase or a phosphatidylglycerophosphate synthase, respectively. The L-1-phosphatidylserine transforms into L-1-phosphatidylethanolamine through a phosphatidylserine decarboxylase. On the other hand, L-1-phosphatidylglycerol-phosphate gets transformed into an L-1-phosphatidyl-glycerol through a phosphatidylglycerophosphatase. These 2 products combine to produce a cardiolipin and an ethanolamine. The L-1 phosphatidyl-glycerol can also interact with cardiolipin synthase resulting in a glycerol and a cardiolipin.

References:
PMID 19165319